One subsystem of miBC2022_Adlercreutzia_agrestimuris_DSM109821-draft (thh32/MiMiC2), a genome-scale metabolic model of an organism or community that the file does not name: 3 reactions and 4 genes.

1. L-Phenylalanine:2-oxoglutarate aminotransferase, EC 2.6.1.1, 2.6.1.57, 2.6.1.27
   2-Oxoglutarate + L-Phenylalanine ⇌ L-Glutamate + Phenylpyruvate  (cytosol)
   Genes: NODE_1_length_816679_cov_539.332728_268530_267397 or NODE_2_length_567955_cov_523.335866_413562_414596 or NODE_4_length_266613_cov_517.360375_189009_187780

2. (S)-Lactate:NAD+ oxidoreductase, EC 1.1.1.27
   NAD + L-Lactate ⇌ Pyruvate + H+ + NADH  (cytosol)
   Genes: NODE_4_length_266613_cov_517.360375_57689_56775

3. 3-Mercaptolactate:NAD+ oxidoreductase, EC 1.1.1.27
   NAD + 3-Mercaptolactate ⇌ H+ + NADH + Mercaptopyruvate  (cytosol)
   Genes: NODE_4_length_266613_cov_517.360375_57689_56775

Subsystem: L-histidine degradation V